One subsystem of Generic genome-scale metabolic model of Homo sapiens (vttresearch/Comp2GPR), a genome-scale metabolic model of Homo sapiens: 28 reactions and 28 genes.
The model file names no subsystems; reactions are grouped by the subsystem or pathway that their identifiers have in BiGG, VMH, KEGG or MetaCyc, so a group may be only a fragment of its pathway.

1. Unspecific Monooxygenase, EC 1.14.14.1
   benzo[a]pyrene + H+ + NADPH + O2 => H2O + NADP+ + Benzo[A]Pyrene-2,3-Oxide  (cytosol)
   MetaNetX MNXR104048

2. Microsomal Epoxide Hydrolase, EC 3.3.2.9
   H2O + Benzo[A]Pyrene-2,3-Oxide => Benzo[A]Pyrene-2,3-Diol  (cytosol)
   Genes: EPHX2
   MetaNetX MNXR104049

3. Unspecific Monooxygenase, EC 1.14.14.1
   benzo[a]pyrene + H+ + NADPH + O2 => H2O + NADP+ + Benzo[A]Pyrene-2,3-Oxide  (endoplasmic reticulum)
   Genes: (CYP1A1 and CYP2C9 and CYP2C8 and POR) or CYP3A43 or CYP2D6 or CYP3A5 or CYP2C18 or CYP2E1 or CYP2J2 or CYP1B1 or CYP1A2 or CYP4B1 or CYP3A4 or CYP3A7 or CYP2S1 or CYP4F11 or CYP4Z1 or CYP4F12 or CYP4F8 or CYP2B6 or CYP2F1 or CYP2A13 or CYP2A7 or CYP2A6
   MetaNetX MNXR104048

4. Microsomal Epoxide Hydrolase, EC 3.3.2.9
   H2O + Benzo[A]Pyrene-2,3-Oxide => Benzo[A]Pyrene-2,3-Diol  (endoplasmic reticulum)
   Genes: EPHX1
   MetaNetX MNXR104049

5. Microsomal Epoxide Hydrolase, EC 3.3.2.9
   H2O + Benzo[A]Pyrene-2,3-Oxide => Benzo[A]Pyrene-2,3-Diol  (peroxisome)
   Genes: EPHX2
   MetaNetX MNXR104049

6. Microsomal Epoxide Hydrolase, EC 3.3.2.9
   benzo[a]pyrene-4,5-oxide + H2O => 2 H+ + Benzo[A]Pyrene-4,5-Diol  (cytosol)
   Genes: EPHX2
   MetaNetX MNXR104050

7. Microsomal Epoxide Hydrolase, EC 3.3.2.9
   benzo[a]pyrene-4,5-oxide + H2O => 2 H+ + Benzo[A]Pyrene-4,5-Diol  (endoplasmic reticulum)
   Genes: EPHX1
   MetaNetX MNXR104050

8. Microsomal Epoxide Hydrolase, EC 3.3.2.9
   benzo[a]pyrene-4,5-oxide + H2O => 2 H+ + Benzo[A]Pyrene-4,5-Diol  (peroxisome)
   Genes: EPHX2
   MetaNetX MNXR104050

9. Microsomal Epoxide Hydrolase, EC 3.3.2.9
   benzo[a]pyrene-9,10-oxide + H2O => 2 H+ + Benzo[A]Pyrene-9,10-Diol  (cytosol)
   Genes: EPHX2
   MetaNetX MNXR104051

10. Microsomal Epoxide Hydrolase, EC 3.3.2.9
   benzo[a]pyrene-9,10-oxide + H2O => 2 H+ + Benzo[A]Pyrene-9,10-Diol  (endoplasmic reticulum)
   Genes: EPHX1
   MetaNetX MNXR104051

11. Microsomal Epoxide Hydrolase, EC 3.3.2.9
   benzo[a]pyrene-9,10-oxide + H2O => 2 H+ + Benzo[A]Pyrene-9,10-Diol  (peroxisome)
   Genes: EPHX2
   MetaNetX MNXR104051

12. Unspecific Monooxygenase, EC 1.14.14.1
   7,12-dimethylbenz[a]anthracene + H+ + NADPH + O2 => H2O + NADP+ + 7,12-Dimethylbenz[A]Anthracene-3,4-Oxide  (cytosol)
   KEGG R09416; MetaNetX MNXR104052

13. Microsomal Epoxide Hydrolase, EC 3.3.2.9
   H2O + 7,12-Dimethylbenz[A]Anthracene-3,4-Oxide => 7,12-Dimethylbenz[A]Anthracene-3,4-Diol  (cytosol)
   Genes: EPHX2
   KEGG R09417; MetaNetX MNXR104053

14. Unspecific Monooxygenase, EC 1.14.14.1
   H+ + NADPH + O2 + 7,12-Dimethylbenz[A]Anthracene-3,4-Diol => H2O + NADP+ + 7,12-Dimethylbenz[A]Anthracene-3,4-Diol-1,2-Epoxide  (cytosol)
   KEGG R09418; MetaNetX MNXR104054

15. Unspecific Monooxygenase, EC 1.14.14.1
   7,12-dimethylbenz[a]anthracene + H+ + NADPH + O2 => H2O + NADP+ + 7,12-Dimethylbenz[A]Anthracene-3,4-Oxide  (endoplasmic reticulum)
   Genes: (CYP1A1 and CYP2C9 and CYP2C8 and POR) or CYP3A43 or CYP2D6 or CYP3A5 or CYP2C18 or CYP2E1 or CYP2J2 or CYP1B1 or CYP1A2 or CYP4B1 or CYP3A4 or CYP3A7 or CYP2S1 or CYP4F11 or CYP4F12 or CYP4F8 or CYP2B6 or CYP2F1 or CYP2A13 or CYP2A7 or CYP2A6
   KEGG R09416; MetaNetX MNXR104052

16. Microsomal Epoxide Hydrolase, EC 3.3.2.9
   H2O + 7,12-Dimethylbenz[A]Anthracene-3,4-Oxide => 7,12-Dimethylbenz[A]Anthracene-3,4-Diol  (endoplasmic reticulum)
   Genes: EPHX1
   KEGG R09417; MetaNetX MNXR104053

17. Unspecific Monooxygenase, EC 1.14.14.1
   H+ + NADPH + O2 + 7,12-Dimethylbenz[A]Anthracene-3,4-Diol => H2O + NADP+ + 7,12-Dimethylbenz[A]Anthracene-3,4-Diol-1,2-Epoxide  (endoplasmic reticulum)
   Genes: (CYP1A1 and CYP2C9 and CYP2C8 and POR) or CYP3A43 or CYP2D6 or CYP3A5 or CYP2E1 or CYP2J2 or CYP1B1 or CYP1A2 or CYP4B1 or CYP3A4 or CYP3A7 or CYP2S1 or CYP4F11 or CYP4Z1 or CYP4F12 or CYP4F8 or CYP2B6 or CYP2F1 or CYP2A13 or CYP2A7 or CYP2A6
   KEGG R09418; MetaNetX MNXR104054

18. Microsomal Epoxide Hydrolase, EC 3.3.2.9
   H2O + 7,12-Dimethylbenz[A]Anthracene-3,4-Oxide => 7,12-Dimethylbenz[A]Anthracene-3,4-Diol  (peroxisome)
   Genes: EPHX2
   KEGG R09417; MetaNetX MNXR104053

19. Unspecific Monooxygenase, EC 1.14.14.1
   H+ + NADPH + O2 + Dibenzo[A,L]Pyrene => H2O + NADP+ + Dibenzo[A,L]Pyrene-11,12-Epoxide  (cytosol)
   MetaNetX MNXR104055

20. Microsomal Epoxide Hydrolase, EC 3.3.2.9
   H2O + Dibenzo[A,L]Pyrene-11,12-Epoxide => Dibenzo[A,L]Pyrene-11,12-Diol  (cytosol)
   Genes: EPHX2
   MetaNetX MNXR104056

21. Unspecific Monooxygenase, EC 1.14.14.1
   NADPH + O2 + Dibenzo[A,L]Pyrene-11,12-Diol => H+ + H2O + NADP+ + Dibenzo[A,L]Pyrene-11,12-Diol-13,14-Epoxide  (cytosol)
   MetaNetX MNXR104057

22. Unspecific Monooxygenase, EC 1.14.14.1
   H+ + NADPH + O2 + Dibenzo[A,L]Pyrene => H2O + NADP+ + Dibenzo[A,L]Pyrene-11,12-Epoxide  (endoplasmic reticulum)
   Genes: (CYP1A1 and CYP2C9 and CYP2C8 and POR) or CYP3A43 or CYP2D6 or CYP3A5 or CYP2C18 or CYP2E1 or CYP2J2 or CYP1B1 or CYP1A2 or CYP4B1 or CYP3A4 or CYP3A7 or CYP2S1 or CYP4F11 or CYP4Z1 or CYP4F12 or CYP4F8 or CYP2B6 or CYP2F1 or CYP2A13 or CYP2A7 or CYP2A6
   MetaNetX MNXR104055

23. Microsomal Epoxide Hydrolase, EC 3.3.2.9
   H2O + Dibenzo[A,L]Pyrene-11,12-Epoxide => Dibenzo[A,L]Pyrene-11,12-Diol  (endoplasmic reticulum)
   Genes: EPHX1
   MetaNetX MNXR104056

24. Unspecific Monooxygenase, EC 1.14.14.1
   NADPH + O2 + Dibenzo[A,L]Pyrene-11,12-Diol => H+ + H2O + NADP+ + Dibenzo[A,L]Pyrene-11,12-Diol-13,14-Epoxide  (endoplasmic reticulum)
   Genes: (CYP1A1 and CYP2C9 and CYP2C8 and POR) or CYP3A43 or CYP2D6 or CYP3A5 or CYP2C18 or CYP2E1 or CYP2J2 or CYP1B1 or CYP1A2 or CYP4B1 or CYP3A4 or CYP3A7 or CYP2S1 or CYP4F11 or CYP4Z1 or CYP4F12 or CYP4F8 or CYP2B6 or CYP2F1 or CYP2A13 or CYP2A7 or CYP2A6
   MetaNetX MNXR104057

25. Microsomal Epoxide Hydrolase, EC 3.3.2.9
   H2O + Dibenzo[A,L]Pyrene-11,12-Epoxide => Dibenzo[A,L]Pyrene-11,12-Diol  (peroxisome)
   Genes: EPHX2
   MetaNetX MNXR104056

26. cytochrome P450 (7,12-dimethylbenz[a]anthracene), EC 1.14.14.1
   7,12-dimethylbenz[a]anthracene + H+ + NADPH + O2 => 1a,11b-dihydro-4,9-dimethylbenz[a]anthra[3,4-b]oxirene + H2O + NADP+  (cytosol)
   Genes: CYP1B1
   KEGG R09416; MetaNetX MNXR104052

27. microsomal epoxide hydrolase, EC 3.3.2.9
   1a,11b-dihydro-4,9-dimethylbenz[a]anthra[3,4-b]oxirene + H2O => trans-3,4-dihydro-3,4-dihydroxy-7,12-dimethylbenz[a]anthracene  (cytosol)
   Genes: EPHX1
   KEGG R09417; MetaNetX MNXR104053

28. cytochrome P450, EC 1.14.14.1
   H+ + NADPH + O2 + trans-3,4-dihydro-3,4-dihydroxy-7,12-dimethylbenz[a]anthracene => (1aalpha,2beta,3alpha,11calpha)-1a,2,3,11c-tetrahydro-6,11-dimethylbenzo[6,7]phenanthro[3,4-b]oxirene-2,3-diol + H2O + NADP+  (cytosol)
   Genes: (CYP1A1 and CYP2C9 and CYP2C8 and POR) or CYP3A43 or CYP3A5 or CYP2C18 or CYP1B1 or CYP3A4 or CYP3A7 or CYP2C19
   KEGG R09418; MetaNetX MNXR104054

Subsystem: Xenobiotics metabolism